iJN746 (mtefagh/sparseQFCA.jl): Threonine and Lysine Metabolism
Organism: Pseudomonas putida KT2440
3 reactions and 35 genes.
The model file names no subsystems; reactions are grouped by the subsystem or pathway that their identifiers have in BiGG, VMH, KEGG or MetaCyc, so a group may be only a fragment of its pathway.

1. Homoserine kinase (HSK), EC 2.7.1.39
   ATP C10H12N5O13P3 + H2O + L-Homoserine → ADP C10H12N5O10P2 + H+ + Phosphate + L-Threonine  (cytosol)
   Genes: PP_0121 and PP_1471

2. Threonine aldolase (THRA), EC 4.1.2.48, 4.1.2.5
   L-Threonine ⇌ Acetaldehyde + Glycine  (cytosol)
   Genes: PP_0321

3. Aspartate-semialdehyde dehydrogenase (ASAD), EC 1.2.1.11
   16.2142 2-Oxobutanoate [cytosol] + 74.6377 3,4-Dihydroxybenzoate [cytosol] + 10.424 3-(4-Hydroxyphenyl)pyruvate [cytosol] + 4.96137 4-Hydroxybenzoate [cytosol] + 7.36939 4-Imidazolone-5-propanoate [cytosol] + 12.8099 Acetaldehyde [cytosol] + 35.2658 ADP C10H12N5O10P2 [cytosol] + 2062.37 2-Oxoglutarate [cytosol] + L-Aspartate 4-semialdehyde [cytosol] + 1.87711e-13 Benzyl alcohol [cytosol] + 25.45 CO2 [cytosol] + 1.77636e-15 D-Fructose 6-phosphate [cytosol] + 6.23519 Flavin adenine dinucleotide oxidized [cytosol] + 1.5099e-13 Formaldehyde [cytosol] + 9.64951e-14 Glyceraldehyde 3-phosphate [cytosol] + 12.8099 Glycine [cytosol] + 6.5092 (R)-Glycerate [cytosol] + 73.0899 Nicotinamide adenine dinucleotide - reduced [cytosol] + 264.389 Nicotinamide adenine dinucleotide phosphate [cytosol] + 67.1142 Ammonium [cytosol] + 35.2658 Phosphate [cytosol] + 10.7484 Diphosphate [cytosol] + 3.1392 Ubiquinol-8 [cytosol] + 7.92965 D-Ribose [cytosol] + 3.09599 Succinate [cytosol] + 4.26326e-14 Taurine C2H7NO3S [periplasm] + 263.389 Reduced thioredoxin [cytosol] + 0.657839 L-Tryptophan [cytosol] + 10.7484 UMP C9H11N2O9P [cytosol] + 2107.06 L-Valine [cytosol] + 2.84217e-14 Vanillin [periplasm] + 3.4972e-15 Vanillate [periplasm] + 7.92965 Xanthine [cytosol] → 6.5092 2-Hydroxy-3-oxopropanoate [cytosol] + 74.6377 3,4-dihydroxybenzaldehyde [cytosol] + 9.47188e-14 C'-(3-Indolyl)-glycerol 3-phosphate [cytosol] + 2072.79 3-Methyl-2-oxobutanoate [cytosol] + 4.96137 4-Hydroxybenzaldehyde [cytosol] + L-Aspartate [cytosol] + 35.2658 ATP C10H12N5O13P3 [cytosol] + 1.77636e-15 D-Erythrose 4-phosphate [cytosol] + 6.23519 Flavin adenine dinucleotide reduced [cytosol] + 3.09599 Fumarate [cytosol] + 2062.37 L-Glutamate [cytosol] + 153.956 H2O [cytosol] + 128.334 H+ [cytosol] + 1.7004e-15 Tetrahydropteroyltri L glutamate C24H34N8O12 [cytosol] + 0.657839 Indole [cytosol] + 73.0899 Nicotinamide adenine dinucleotide [cytosol] + 264.389 Nicotinamide adenine dinucleotide phosphate - reduced [cytosol] + 3.38702e-13 O2 [cytosol] + 10.7484 5-Phospho-alpha-D-ribose 1-diphosphate [cytosol] + 3.1392 Ubiquinone-8 [cytosol] + 0.657839 L-Serine [cytosol] + 4.26326e-14 Taurine C2H7NO3S [extracellular space] + 29.0241 L-Threonine [cytosol] + 1.87711e-13 Toluene [cytosol] + 263.389 Oxidized thioredoxin [cytosol] + 10.424 L-Tyrosine [cytosol] + 10.7484 Uracil [cytosol] + 7.36939 Urocanate C6H5N2O2 [cytosol] + 25.45 Urea CH4N2O [cytosol] + 34.2658 L-Valine [periplasm] + 2.84217e-14 Vanillin [cytosol] + 2.84217e-14 Vanillin [extracellular space] + 1.22569e-13 Vanillate [cytosol] + 3.4972e-15 Vanillate [extracellular space] + 7.92965 Xanthosine [cytosol] + 1.77636e-15 D-Xylulose 5-phosphate [cytosol]
   Genes: PP_1989 and PP_4473 and PP_4190 and PP_4191 and PP_4192 and PP_4193 and PP_4190 and PP_4191 and PP_4192 and PP_4193 and PP_0234 and PP_0321 and PP_5149 and PP_4965 and PP_5069 and PP_0083 and PP_0082 and PP_4299 and PP_3590 and PP_0746 and PP_5033 and PP_2843 and PP_2844 and PP_2845 and PP_3511 and PP_4863 and PP_4864 and PP_4865 and PP_4866 and PP_4867 and PP_3739 and PP_3739 and PP_3357 and PP_3357 and PP_3357 and PP_3736 and PP_3737 and pWW0_129 and pWW0_130 and PP_2460